Tyrosine, Tryptophan, and Phenylalanine Metabolism in Escherichia coli str. K-12 substr. MG1655
Subsystem of ecoli-GEM (hongzhonglu/AlphaGEM), a genome-scale metabolic model of Escherichia coli str. K-12 substr. MG1655. It holds 23 reactions and 24 genes.
The model file names no subsystems; reactions are grouped by the subsystem or pathway that their identifiers have in BiGG, VMH, KEGG or MetaCyc, so a group may be only a fragment of its pathway.

- H2O + D-Erythrose 4-phosphate + Phosphoenolpyruvate => Phosphate + 2-Dehydro-3-deoxy-D-arabino-heptonate 7-phosphate in the cytoplasm. 3-deoxy-D-arabino-heptulosonate 7-phosphate synthetase (EC 2.5.1.54), encoded by aroF or aroG or aroH.
- 2-Dehydro-3-deoxy-D-arabino-heptonate 7-phosphate => 3-Dehydroquinate + Phosphate in the cytoplasm. 3-dehydroquinate synthase (EC 4.2.3.4), encoded by aroB.
- 3-Dehydroquinate => H2O + 3-Dehydroshikimate in the cytoplasm. 3-dehydroquinate dehydratase, irreversible (EC 4.2.1.10), encoded by aroD.
- 3-Dehydroshikimate + H+ + NADPH <=> Shikimate + NADP+ in the cytoplasm. shikimate dehydrogenase, encoded by aroE or ydiB.
- ATP + Shikimate => Shikimate 5-phosphate + H+ + ADP in the cytoplasm. shikimate kinase, encoded by aroK or aroL.
- Shikimate 5-phosphate + Phosphoenolpyruvate <=> Phosphate + 5-O-(1-Carboxyvinyl)-3-phosphoshikimate in the cytoplasm. 3-phosphoshikimate 1-carboxyvinyltransferase, encoded by aroA.
- 5-O-(1-Carboxyvinyl)-3-phosphoshikimate => chorismate + Phosphate in the cytoplasm. chorismate synthase (EC 4.2.3.5), encoded by aroC.
- chorismate + L-Glutamine => Pyruvate + Anthranilate + H+ + L-Glutamate in the cytoplasm. anthranilate synthase (EC 4.1.3.27), encoded by trpD and trpE.
- H2O + L-Tryptophan <=> Pyruvate + Indole + Ammonium in the cytoplasm. Tryptophanase (L-tryptophan), encoded by tnaA.
- Indole + L-Serine => H2O + L-Tryptophan in the cytoplasm. tryptophan synthase (indole), encoded by trpA and trpB.
- Anthranilate + 5-Phospho-alpha-D-ribose 1-diphosphate => N-(5-Phospho-D-ribosyl)anthranilate + Diphosphate in the cytoplasm. anthranilate phosphoribosyltransferase (EC 2.4.2.18), encoded by trpD.
- N-(5-Phospho-D-ribosyl)anthranilate => 1-(2-Carboxyphenylamino)-1-deoxy-D-ribulose 5-phosphate in the cytoplasm. phosphoribosylanthranilate isomerase (irreversible), encoded by trpC.
- H+ + 1-(2-Carboxyphenylamino)-1-deoxy-D-ribulose 5-phosphate => H2O + CO2 + C'-(3-Indolyl)-glycerol 3-phosphate in the cytoplasm. indole-3-glycerol-phosphate synthase (EC 4.1.1.48), encoded by trpC.
- C'-(3-Indolyl)-glycerol 3-phosphate => Indole + Glyceraldehyde 3-phosphate in the cytoplasm. tryptophan synthase (indoleglycerol phosphate) (EC 4.1.2.8, 4.2.1.20), encoded by trpA and trpB.
- L-Serine + C'-(3-Indolyl)-glycerol 3-phosphate => H2O + L-Tryptophan + Glyceraldehyde 3-phosphate in the cytoplasm. tryptophan synthase (indoleglycerol phosphate) (EC 4.2.1.20), encoded by trpA and trpB.
- Anthranilate + Acetyl-CoA => N-Acetylanthranilate + CoA in the cytoplasm. acetyl-CoA:anthranilate acetyltransferase, encoded by nhoA.
- 2-Oxoglutarate + L-Phenylalanine <=> Phenylpyruvate + L-Glutamate in the cytoplasm. phenylalanine transaminase (EC 2.6.1.1, 2.6.1.5, 2.6.1.57), encoded by tyrB or aspC or ilvE.
- 2-Oxoglutarate + L-Tyrosine <=> L-Glutamate + 3-(4-Hydroxyphenyl)pyruvate in the cytoplasm. tyrosine transaminase, encoded by tyrB or aspC or ilvE.
- chorismate => Prephenate in the cytoplasm. chorismate mutase (EC 5.4.99.5), encoded by pheA or tyrA.
- H+ + Prephenate => H2O + CO2 + Phenylpyruvate in the cytoplasm. prephenate dehydratase (EC 4.2.1.51, 4.2.1.91), encoded by pheA.
- Prephenate + NAD+ => CO2 + 3-(4-Hydroxyphenyl)pyruvate + NADH in the cytoplasm. prephenate dehydrogenase (EC 1.3.1.12), encoded by tyrA.
- H2O + Phosphotyrosine => Phosphate + L-Tyrosine in the peroxisome. phospho-L-tyrosine phosphatase (periplasmic), encoded by aphA.
- NADP+ + Quinate => 2 H+ + 3-Dehydroquinate + NADPH in the cytoplasm. Quinate dehydrogenase (NADP), encoded by ydiB.